iGC535_Benzene (cristalzucsd/Nitrosomonaseuropaea): Amino Acid Metabolism
Organism: an organism or community that the file does not name
3 reactions and 2 genes.
The model file names no subsystems; reactions are grouped by the subsystem or pathway that their identifiers have in BiGG, VMH, KEGG or MetaCyc, so a group may be only a fragment of its pathway.

1. Homocitrate synthase (HCITS)
   Acetyl-CoA + 2-Oxoglutarate + H2O → CoA + H+ + 2 Hydroxybutane 1 2 4 tricarboxylate  (cytosol)
   Genes: ALW85_RS06875

2. Ornithine transacetylase (ORNTAC), EC 2.3.1.35
   N2-Acetyl-L-ornithine + L-Glutamate ⇌ N-Acetyl-L-glutamate + Ornithine  (cytosol)
   Genes: ALW85_RS11565

3. Threonine phosphotransferase (STPT2)
   O-Phospho-L-serine + L-Threonine → L-Serine + L-Threonine O-3-phosphate  (cytosol)

Genes: ALW85_RS06875, ALW85_RS11565